One subsystem of AGORA2 Lactobacillus plantarum subsp plantarum ATCC 14917, a genome-scale metabolic model of Lactobacillus plantarum subsp plantarum ATCC 14917, version 2.01: 7 reactions and 6 genes.
Reactions are grouped by the subsystem they have in other AGORA2 strains.

1. Glyoxylate Oxidase
   glyoxylate + Water + Nicotinamide adenine dinucleotide => 2 proton + Nicotinamide adenine dinucleotide - reduced + oxalate(2-)  (cytoplasm)
   Genes: 525338.3.peg.13

2. Glycolate dehydrogenase (NAD), EC 1.1.1.26
   glyoxylate + proton + Nicotinamide adenine dinucleotide - reduced => glycolate + Nicotinamide adenine dinucleotide  (cytoplasm)
   Genes: 525338.3.peg.1362

3. Glycolate Dehydrogenase (NADP), EC 1.1.1.79
   glyoxylate + proton + Nicotinamide adenine dinucleotide phosphate - reduced => glycolate + Nicotinamide adenine dinucleotide phosphate  (cytoplasm)
   Genes: 525338.3.peg.1362

4. Phosphoglycolate Phosphatase, EC 3.1.3.18
   2-phosphonatoglycolate(3-) + Water => glycolate + hydrogenphosphate  (cytoplasm)
   Genes: 525338.3.peg.2155

5. L(+)-tartrate dehydratase, EC 4.2.1.32
   L-tartrate => Water + Oxaloacetate  (cytoplasm)
   Genes: 525338.3.peg.1619 and 525338.3.peg.1620

6. tartronate semialdehyde reductase irreversible
   2-Hydroxy-3-oxopropanoate + proton + Nicotinamide adenine dinucleotide - reduced => D-glycerate + Nicotinamide adenine dinucleotide  (cytoplasm)
   Genes: 525338.3.peg.979

7. tartronate semialdehyde reductase, NADP, EC 1.1.1.60
   2-Hydroxy-3-oxopropanoate + proton + Nicotinamide adenine dinucleotide phosphate - reduced <=> D-glycerate + Nicotinamide adenine dinucleotide phosphate  (cytoplasm)
   Genes: 525338.3.peg.979

Subsystem: Glyoxylate and dicarboxylate metabolism